Organism: Escherichia coli K-12 MG1655
Source: ECMDB

Reactions of these enzymes among the pathway's metabolites
1. Dihydroxyacetone phosphate + Hydrogen Ion + NADPH => NADP + Glycerol 3-phosphate; enzyme: Glycerol-3-phosphate dehydrogenase [NAD(P)+] (gpsA)
2. DG(19:1(9Z)/18:1(9Z)/0:0) + Hydrogen Ion + Cytidine triphosphate => Pyrophosphate + CDP-DG(19:1(9Z)/18:1(9Z)); enzyme: Phosphatidate cytidylyltransferase (cdsA)
3. CDP-DG(19:1(9Z)/18:1(9Z)) + Glycerol 3-phosphate => Hydrogen Ion + Cytidine monophosphate + PGP(18:1(9Z)/18:1(9Z)); enzyme: CDP-diacylglycerol--glycerol-3-phosphate 3-phosphatidyltransferase (pgsA)
4. 2 PGP(18:1(9Z)/16:1(9Z)) + Water => 2 PG(18:1(9Z)/16:1(9Z)) + Phosphate; enzyme: Phosphatidylglycerophosphatase A (pgpA), Phosphatidylglycerophosphatase B (pgpB)
5. PS(16:1(9Z)/17:0) + Hydrogen Ion => PE(16:1(9Z)/17:0) + Carbon dioxide; enzyme: Phosphatidylserine decarboxylase proenzyme (psd)

Proteins
1-acyl-sn-glycerol-3-phosphate acyltransferase (plsC, b3018, P26647); Acyl carrier protein (acpP, b1094, P0A6A8); CDP-diacylglycerol--glycerol-3-phosphate 3-phosphatidyltransferase (pgsA, b1912, P0ABF8); CDP-diacylglycerol--serine O-phosphatidyltransferase (pssA, b2585, P23830); Cardiolipin synthase C (clsC, b1046, P75919); Glycerol-3-phosphate acyltransferase (plsB, b4041, P0A7A7); Glycerol-3-phosphate dehydrogenase [NAD(P)+] (gpsA, b3608, P0A6S7); Phosphatidate cytidylyltransferase (cdsA, b0175, P0ABG1); Phosphatidylglycerophosphatase A (pgpA, b0418, P18200); Phosphatidylglycerophosphatase B (pgpB, b1278, P0A924); Phosphatidylserine decarboxylase proenzyme (psd, b4160, P0A8K1)

Metabolites
CDP-DG(19:1(9Z)/18:1(9Z)); CL(18:1(9Z)/16:1(9Z)/16:1(9Z)/17:0cycw7c); Carbon dioxide; Coenzyme A; Cytidine monophosphate; Cytidine triphosphate; DG(19:1(9Z)/18:1(9Z)/0:0); Dihydroxyacetone phosphate; Ethanolamine; Glycerol 3-phosphate; Hydrogen ion; L-Serine; LPA(18:1(9Z)/0:0); NADP; NADPH; Octadecenoyl-CoA (N-C18:1CoA); PE(16:1(9Z)/17:0); PG(18:1(9Z)/16:1(9Z)); PGP(18:1(9Z)/16:1(9Z)); PGP(18:1(9Z)/18:1(9Z)); PS(16:1(9Z)/17:0); PS(19:iso/18:1(9Z)); Phosphate; Pyrophosphate; Stearoyl-CoA; Water

Pathway: phospholipid biosynthesis (CL(18:1(9Z)/16:1(9Z)/16:1(9Z)/17:0cycw7c)) (PW001610)